One subsystem of KBase model GCF_000165505.1, a genome-scale metabolic model of Ilyobacter polytropus DSM 2926: 8 reactions and 11 genes.
The model file names no subsystems; reactions are grouped by the subsystem or pathway that their identifiers have in BiGG, VMH, KEGG or MetaCyc, so a group may be only a fragment of its pathway.

1. (R,R)-Butane-2,3-diol:NAD+ oxidoreductase, EC 1.1.1.4
   NAD + BDOH <-> NADH + H+ + ACTN  (cytosol)
   Genes: ILYOP_RS10940

2. Acetoin:NAD+ oxidoreductase, EC 1.1.1.-, 1.1.1.304, 1.1.1.5
   NAD + ACTN <-> NADH + H+ + DTYL  (cytosol)
   Genes: ILYOP_RS10870

3. Butanoyl-CoA:acetate CoA-transferase, EC 2.8.3.8
   Acetate + Butyryl-CoA <-> Acetyl-CoA + Butyrate  (cytosol)
   Genes: ILYOP_RS01460

4. ATP:butanoate 1-phosphotransferase, EC 2.7.2.7
   ATP + Butyrate <-> ADP + Butanoylphosphate  (cytosol)
   Genes: ILYOP_RS03760 and ILYOP_RS04975

5. rxn02527, EC 1.1.1.-
   NADH + H+ + Butanal <-> NAD + n-Butanol  (cytosol)
   Genes: ILYOP_RS04915 and ILYOP_RS04960

6. (R)-Malate:NAD+ oxidoreductase (decarboxylating), EC 1.1.1.83
   NAD + D-Malate -> NADH + CO2 + Pyruvate  (cytosol)
   Genes: ILYOP_RS13290

7. 4-Hydroxybutanoate:NAD+ oxidoreductase, EC 1.1.1.61, 1.2.1.16
   NAD + 4-Hydroxybutanoate <-> NADH + H+ + 4-Oxobutanoate  (cytosol)
   Genes: ILYOP_RS13265

8. Acetoacetate:CoA ligase (AMP-forming), EC 6.2.1.16
   ATP + CoA + Acetoacetate -> PPi + AMP + H+ + Acetoacetyl-CoA  (cytosol)
   Genes: ILYOP_RS11040 and ILYOP_RS11035

Genes: ILYOP_RS10940, ILYOP_RS01460, ILYOP_RS10870, ILYOP_RS04915, ILYOP_RS04960, ILYOP_RS13290, ILYOP_RS13265, ILYOP_RS11040, ILYOP_RS11035, ILYOP_RS03760, ILYOP_RS04975

Subsystem: Butanoate metabolism